2702.185 (emmamglass/bacterialvaginosis_interactions): Alanine, aspartate and glutamate metabolism
Organism: Gardnerella vaginalis
10 reactions and 11 genes.
The model file names no subsystems; reactions are grouped by the subsystem or pathway that their identifiers have in BiGG, VMH, KEGG or MetaCyc, so a group may be only a fragment of its pathway.
Identifiers like gvg:HMPREF0421_20588 are KEGG genes, often of other species, which seem to stand in for this genome's matching genes.

1. ARGSS, EC 6.3.4.5
   L-Aspartate + Citrulline + ATP -> L-Argininosuccinate + PPi + AMP + 2 H+  (cytosol)
   Genes: gvg:HMPREF0421_20588

2. 2-(Nomega-L-arginino)succinate arginine-lyase (fumarate-forming), EC 4.3.2.1
   L-Argininosuccinate <-> L-Arginine + Fumarate  (cytosol)
   Genes: gvg:HMPREF0421_20589

3. (S)-1-Pyrroline-5-Carboxylate:Nad+ Oxidoreductase, EC 1.5.1.12
   1-Pyrroline-5-carboxylate + 2 H2O + NAD <-> NADH + L-Glutamate + H+  (cytosol)

4. GOGAT, EC 1.4.1.13
   NADP + 2 L-Glutamate <-> L-Glutamine + NADPH + 2-Oxoglutarate + H+  (cytosol)
   Genes: pca:Pcar_1483

5. Glutamate Dehydrogenase 2, EC 1.4.1.3, 1.4.1.4
   H2O + NADP + L-Glutamate <-> NH3 + NADPH + 2-Oxoglutarate + H+  (cytosol)
   Genes: pca:Pcar_1483

6. ALT, EC 2.6.1.2
   2-Oxoglutarate + L-Alanine <-> Pyruvate + L-Glutamate  (cytosol)
   Genes: gvh:HMPREF9231_0108 or gvg:HMPREF0421_20798

7. Glutamate-Ammonia Ligase, EC 6.3.1.2
   ATP + NH3 + L-Glutamate -> ADP + Phosphate + L-Glutamine + H+  (cytosol)
   Genes: gva:HMPREF0424_1112 or gvg:HMPREF0421_20432

8. GLUN, EC 3.5.1.2, 3.5.1.38, 6.3.5.4
   H2O + L-Glutamine -> NH3 + L-Glutamate  (cytosol)
   Genes: gvg:HMPREF0421_20757 or gvg:HMPREF0421_20758

9. 2-oxoglutarate-glutamate aminotransferase, EC 2.6.1.1
   2-Oxoglutarate + L-Aspartate <-> L-Glutamate + Oxaloacetate  (cytosol)
   Genes: gvg:HMPREF0421_20325

10. Glucosamine--Fructose-6-Phosphate Aminotransferase (Isomerizing), EC 2.6.1.16
   L-Glutamine + D-fructose-6-phosphate <-> L-Glutamate + D-Glucosamine phosphate  (cytosol)
   Genes: gvh:HMPREF9231_0647